Lactobacillus reuteri strain 105d (Tjmoutinho/Lactobacillus), a genome-scale metabolic model of Limosilactobacillus reuteri: subsystems with one or two reactions
The model file names no subsystems; reactions are grouped by the subsystem or pathway that their identifiers have in BiGG, VMH, KEGG or MetaCyc, so a group may be only a fragment of its pathway.

Sphingolipid metabolism
1. beta-D-Galactosyl-1,4-beta-D-glucosylceramide galactohydrolase (rxn11567_c), EC 3.2.1.23
   H2O + LacCer ⇌ Galactose + Glucocerebroside  (cytosol)
   Genes: 1598_._343_._peg_._1100 or 1598_._343_._peg_._1102
2. beta-D-Galactosyl-1,4-beta-D-glucosylceramide galactohydrolase (rxn02409_c), EC 3.2.1.23
   H2O + LacCer ⇌ beta D-Galactose + Glucocerebroside  (cytosol)
   Genes: 1598_._343_._peg_._1100 or 1598_._343_._peg_._1102

Biosynthesis of siderophore group nonribosomal peptides
1. Isochorismate pyruvate-hydrolase (rxn02177_c), EC 3.3.2.1
   H2O + Isochorismate → Pyruvate + 2,3-Dihydroxy-2,3-dihydrobenzoate  (cytosol)
   Genes: 1598_._343_._peg_._766

Benzoate degradation
1. (S)-3-Hydroxybutanoyl-CoA:NADP+ oxidoreductase (rxn01452_c), EC 1.1.1.157
   NADP + (S)-3-Hydroxybutyryl-CoA ⇌ NADPH + H+ + Acetoacetyl-CoA  (cytosol)
   Genes: 1598_._343_._peg_._1055 or 1598_._343_._peg_._1055
2. 4-Carboxymuconolactone carboxy-lyase (rxn02483_c), EC 4.1.1.44
   H+ + 4-Carboxymuconolactone → CO2 + 3-oxoadipate-enol-lactone  (cytosol)
   Genes: 1598_._343_._peg_._1771

Limonene and pinene degradation
1. trans-2-Methyl-5-isopropylhexa-2,5-dienal dehydrogenase (rxn04271_c), EC 1.2.1.-
   H2O + NAD + trans-2-Methyl-5-isopropylhexa-2,5-dienal ⇌ NADH + 2 H+ + trans-2-Methyl-5-isopropylhexa-2,5-dienoic acid  (cytosol)
   Genes: 1598_._343_._peg_._1869
2. cis-2-Methyl-5-isopropylhexa-2,5-dienal dehydrogenase (rxn04270_c), EC 1.2.1.-
   H2O + NAD + cis-2-Methyl-5-isopropylhexa-2,5-dienal ⇌ NADH + 2 H+ + cis-2-Methyl-5-isopropylhexa-2,5-dienoic acid  (cytosol)
   Genes: 1598_._343_._peg_._1869

S-adenosyl-L-methionine cycle I
1. S-ribosylhomocysteine lyase (rxn05958_c), EC 4.4.1.21
   S-Ribosylhomocysteine → Homocysteine + 4-5-dihydroxy-2-3-pentanedione  (cytosol)
   Genes: 1598_._343_._peg_._1926

(aminomethyl)phosphonate degradation
1. diphosphate phosphohydrolase (rxn00001_c), EC 3.6.1.1
   H2O + PPi → 2 Phosphate + H+  (cytosol)
   Genes: 1598_._343_._peg_._675

Phosphonate and phosphinate metabolism
1. CTP:ethanolamine-phosphate cytidylyltransferase (rxn02961_c), EC 2.7.7.14
   CTP + Ciliatine ⇌ PPi + H+ + CMPciliatine  (cytosol)
   Genes: 1598_._343_._peg_._2200

Ascorbate and aldarate metabolism
1. galactarate hydro-lyase (5-dehydro-4-deoxy-D-glucarate-forming) (rxn03887_c), EC 4.2.1.42
   D-Mucic acid → H2O + 5-Dehydro-4-deoxy-D-glucarate  (cytosol)
   Genes: 1598_._343_._peg_._1248 or 1598_._343_._peg_._1254 or 1598_._343_._peg_._1513
2. rxn07493 (rxn07493_c), EC 2.7.7.-, 2.7.7.69
   Phosphate + H+ + GDP-L-galactose ⇌ GDP + L-Galactose 1-phosphate  (cytosol)
   Genes: 1598_._343_._peg_._657

Taurine and hypotaurine metabolism
1. ATP:acetate phosphotransferase (rxn00225_c), EC 2.7.2.1, 2.7.2.15
   ATP + Acetate ⇌ ADP + Acetylphosphate  (cytosol)
   Genes: 1598_._343_._peg_._1569
2. acetyl-CoA:phosphate acetyltransferase (rxn00173_c), EC 2.3.1.8
   Phosphate + Acetyl-CoA ⇌ CoA + Acetylphosphate  (cytosol)
   Genes: 1598_._343_._peg_._1479

Inositol phosphate metabolism
1. 1D-myo-Inositol 1-phosphate phosphohydrolase (rxn00881_c), EC 3.1.3.25
   H2O + Inositol 1-phosphate → Phosphate + L-Inositol  (cytosol)
   Genes: 1598_._343_._peg_._1854
2. 1D-myo-Inositol 4-phosphate phosphohydrolase (rxn00882_c), EC 3.1.3.25
   H2O + Inositol 4-phosphate → Phosphate + L-Inositol  (cytosol)
   Genes: 1598_._343_._peg_._1854

pyruvate fermentation to opines
1. N-(D-1-carboxyethyl)-beta-alanine:NAD+ oxidoreductase (beta-alanine-forming) (rxn00655_c), EC 1.5.1.26
   H2O + NAD + beta-Alanopine ⇌ NADH + Pyruvate + H+ + beta-Alanine  (cytosol)
   Genes: 1598_._343_._peg_._660

L-proline biosynthesis II (from arginine)
1. L-Citrulline N5-carbamoyldihydrolase (rxn00465_c), EC 3.5.1.20
   H2O + 2 H+ + Citrulline ⇌ CO2 + NH3 + Ornithine  (cytosol)
   Genes: 1598_._343_._peg_._621

Steroid biosynthesis
1. rxn07312 (rxn07312_c), EC 2.1.1.41
   S-Adenosyl-L-methionine + Cycloartenol ⇌ S-Adenosyl-homocysteine + H+ + 24-Methylenecycloartanol  (cytosol)
   Genes: 1598_._343_._peg_._659
2. S-Adenosyl-L-methionine:zymosterol C-methyltransferase (rxn03063_c), EC 2.1.1.41
   S-Adenosyl-L-methionine + Zymosterol ⇌ S-Adenosyl-homocysteine + H+ + Fecosterol  (cytosol)
   Genes: 1598_._343_._peg_._659

fructan biosynthesis
1. sucrose:sucrose 1'-beta-D-fructosyltransferase (rxn00012_c), EC 2.4.1.99
   2 Sucrose ⇌ D-Glucose + 1F-beta-D-Fructosylsucrose  (cytosol)
   Genes: 1598_._343_._peg_._25

glycerol degradation I
1. glycerol transport in/out via diffusion reversible (rxn05581_c)
   Glycerol [cytosol] ⇌ Glycerol [extracellular]
   Genes: 1598_._343_._peg_._259

citrate lyase activation
1. ATP:3'-dephospho-CoA 5-triphosphoribosyltransferase (rxn09320_c), EC 2.4.2.52, 2.7.8.25
   ATP + Dephospho-CoA ⇌ Adenine + 2'-(5''-triphosphoribosyl)-3'-dephospho-CoA  (cytosol)
   Genes: 1598_._343_._peg_._1418

Clavulanic acid biosynthesis
1. rxn03762 (rxn03762_c), EC 2.5.1.66
   L-Arginine + Glyceraldehyde3-phosphate ⇌ Phosphate + H+ + L-N2-(2-Carboxyethyl)arginine  (cytosol)
   Genes: 1598_._343_._peg_._1404 or 1598_._343_._peg_._807

Carbon fixation in photosynthetic organisms
1. Sedoheptulose 1,7-bisphosphate D-glyceraldehyde-3-phosphate-lyase (rxn01334_c), EC 4.1.2.-, 4.1.2.13
   Sedoheptulose 1,7-bisphosphate ⇌ Glycerone-phosphate + D-Erythrose4-phosphate  (cytosol)
   Genes: 1598_._343_._peg_._798
2. D-fructose-6-phosphate D-erythrose-4-phosphate-lyase (adding phosphate; acetyl-phosphate-forming) (rxn00548_c), EC 4.1.2.22
   Phosphate + D-fructose-6-phosphate → H2O + Acetylphosphate + D-Erythrose4-phosphate  (cytosol)
   Genes: 1598_._343_._peg_._266

Aminobenzoate degradation
1. Acylamide aminohydrolase (rxn03869_c), EC 3.5.1.4
   H2O + Benzamide → NH3 + Benzoate  (cytosol)
   Genes: 1598_._343_._peg_._1317

acetyl-CoA fermentation to butanoate II
1. (S)-3-Hydroxybutanoyl-CoA:NADP+ oxidoreductase (rxn03861_c), EC 1.1.1.157, 1.1.1.36
   NADP + 3-Hydroxybutanoyl-CoA ⇌ NADPH + 2 H+ + Acetoacetyl-CoA  (cytosol)
   Genes: 1598_._343_._peg_._1055

Synthesis and degradation of ketone bodies
1. acetyl-CoA:acetoacetyl-CoA C-acetyltransferase (thioester-hydrolysing, carboxymethyl-forming) (rxn01454_c), EC 2.3.3.10, 4.1.3.5
   H2O + Acetyl-CoA + Acetoacetyl-CoA → CoA + H+ + HMG-CoA  (cytosol)
   Genes: 1598_._343_._peg_._1825 or 1598_._343_._peg_._907

1,3-propanediol biosynthesis (engineered)
1. D-glucose transport in via proton symport (rxn05573_c)
   D-Glucose [extracellular] + H+ [extracellular] ⇌ D-Glucose [cytosol] + H+ [cytosol]
   Genes: 1598_._343_._peg_._1471

Ether lipid metabolism
1. rxn07261 (rxn07261_c), EC 2.7.8.1
   CMP + 2 H+ + Plasmenylethanolamine ⇌ CDPethanolamine + 1-Alkenyl-2-acylglycerol  (cytosol)
   Genes: 1598_._343_._peg_._1899
2. CDPethanolamine:1-alkyl-2-acylglycerol ethanolaminephosphotransferase (rxn07100_c), EC 2.7.8.1
   CDPethanolamine + 1-Alkyl-2-acylglycerol ⇌ CMP + 2 H+ + 1-Alkyl-2-acylglycerophosphoethanolamine  (cytosol)
   Genes: 1598_._343_._peg_._1899

Lipoic acid metabolism
1. ATP:lipoate adenylyltransferase (rxn07584_c), EC 2.7.7.63
   ATP + Lipoate ⇌ PPi + Lipoyl-AMP  (cytosol)
   Genes: 1598_._343_._peg_._273

succinoglycan biosynthesis
1. UDP galactose:undecaprenyl-phosphate galactose phosphotransferase (rxn01119_c), EC 2.7.8.6
   UDP-galactose + Undecaprenylphosphate ⇌ UMP + alpha-D-Galactosyl-diphosphoundecaprenol  (cytosol)
   Genes: 1598_._343_._peg_._1589 or 1598_._343_._peg_._994

superpathway of chorismate metabolism
1. GTP 7,8-8,9-dihydrolase (rxn00299_c), EC 3.5.4.16
   H2O + GTP → Formate + H+ + 7,8-Dihydroneopterin 3'-triphosphate  (cytosol)
   Genes: 1598_._343_._peg_._128
2. 1,4-dihydroxy-2-naphthoate octaprenyltransferase (rxn08333_c), EC 2.5.1.74
   1-4-Dihydroxy-2-naphthoate + Farnesylfarnesylgeraniol → CO2 + PPi + 2-Demethylmenaquinol 8  (cytosol)

Polycyclic aromatic hydrocarbon degradation
1. rxn03921 (rxn03921_c), EC 1.2.1.-
   H2O + NAD + 1-Hydroxy-2-naphthaldehyde ⇌ NADH + 2 H+ + 1-Hydroxy-2-naphthoate  (cytosol)
   Genes: 1598_._343_._peg_._1869
2. 2-formylbenzoate:NAD+ oxidoreductase (rxn03915_c), EC 1.2.1.78
   H2O + NAD + o-Formylbenzoic acid ⇌ NADH + 2 H+ + Phthalate  (cytosol)
   Genes: 1598_._343_._peg_._1869

Lysine degradation
1. 6-Amino-2-oxohexanoate cyclation (rxn02916_c)
   2-Oxo-6-aminocaproate → H2O + H+ + delta1-Piperideine-2-carboxylate  (cytosol)
2. N2-(D-1-carboxylethyl)-L-lysine:NADP+ oxidoreductase (L-lysine-forming) (rxn00314_c), EC 1.5.1.16
   H2O + NADP + Lysopine ⇌ NADPH + Pyruvate + L-Lysine + H+  (cytosol)
   Genes: 1598_._343_._peg_._1181 or 1598_._343_._peg_._1314

Chloroalkane and chloroalkene degradation
1. trans-3-Chloro-2-propene-1-ol:NAD+ oxidoreductase (rxn14054_c), EC 1.1.1.1
   NAD + trans-3-Chloro-2-propene-1-ol ⇌ NADH + H+ + 3-Chloroallyl aldehyde  (cytosol)
   Genes: 1598_._343_._peg_._1292 or 1598_._343_._peg_._1923 or 1598_._343_._peg_._579 or 1598_._343_._peg_._69
2. cis-3-Chloro-2-propene-1-ol:NAD+ oxidoreductase (rxn14089_c), EC 1.1.1.1
   NAD + cis-3-Chloro-2-propene-1-ol ⇌ NADH + H+ + cis-3-Chloroallyl aldehyde  (cytosol)
   Genes: 1598_._343_._peg_._1292 or 1598_._343_._peg_._1923 or 1598_._343_._peg_._579 or 1598_._343_._peg_._69

Phenylalanine, tyrosine and tryptophan biosynthesis
1. 5-O-(1-Carboxyvinyl)-3-phosphoshikimate phosphate-lyase (chorismate-forming) (rxn01255_c), EC 4.2.3.5
   5-O--1-Carboxyvinyl-3-phosphoshikimate → Phosphate + Chorismate  (cytosol)
   Genes: 1598_._343_._peg_._2157

Flavone and flavonol biosynthesis
1. S-Adenosyl-L-methionine:5,7,4'-trihydroxyflavone 4'-O-methyltransferase (rxn02548_c), EC 2.1.1.75
   S-Adenosyl-L-methionine + Apigenin ⇌ S-Adenosyl-homocysteine + H+ + Acacetin  (cytosol)
   Genes: 1598_._343_._peg_._1029

rubber biosynthesis
1. Farnesyl diphosphate:Isopentenyl diphosphate farnesyl cistransferase (rxn03843_c), EC 2.5.1.-
   Isopentenyldiphosphate + Farnesyldiphosphate → PPi + H+ + trans,trans,cis-Geranylgeranyl diphosphate  (cytosol)
   Genes: 1598_._343_._peg_._484

beta-Alanine metabolism
1. beta-alanyl-CoA ammonia-lyase (acryloyl-CoA-forming) (rxn02182_c), EC 4.3.1.6
   beta-Alanyl-CoA ⇌ NH3 + Acrylyl-CoA  (cytosol)
   Genes: 1598_._343_._peg_._623
2. L-aspartate 1-carboxy-lyase (beta-alanine-forming) (rxn00346_c), EC 4.1.1.11, 4.1.1.15
   L-Aspartate + H+ → CO2 + beta-Alanine  (cytosol)
   Genes: 1598_._343_._peg_._1378

Nitrogen metabolism
1. nitrite:NADP+ oxidoreductase (rxn00572_c), EC 1.7.1.2, 1.7.1.3
   H2O + NADP + Nitrite ⇌ NADPH + H+ + Nitrate  (cytosol)
   Genes: 1598_._343_._peg_._1138

sophoraflavanone G biosynthesis
1. dimethylallyl-diphosphate:leachianone-G 2''-dimethylallyltransferase (rxn14090_c), EC 2.5.1.71
   DMAPP + Leachianone G ⇌ PPi + H+ + Sophoraflavanone G  (cytosol)
   Genes: 1598_._343_._peg_._2168

heterolactic fermentation
1. rxn11040 (rxn11040_c), EC 1.1.1.343, 1.1.1.44
   NAD + 6-Phospho-D-gluconate ⇌ NADH + CO2 + D-Ribulose5-phosphate  (cytosol)
   Genes: 1598_._343_._peg_._245

ATP biosynthesis
1. F(1)-ATPase (rxn10042_c), EC 3.6.3.14, 7.1.2.2
   ADP [cytosol] + Phosphate [cytosol] + 4 H+ [extracellular] ⇌ H2O [cytosol] + ATP [cytosol] + 3 H+ [cytosol]
   Genes: 1598_._343_._peg_._1407 and 1598_._343_._peg_._1408 and 1598_._343_._peg_._1409 and 1598_._343_._peg_._1410

D-Alanine metabolism
1. alanine racemase (rxn00283_c), EC 5.1.1.1
   L-Alanine ⇌ D-Alanine  (cytosol)
   Genes: 1598_._343_._peg_._783 or (1598_._343_._peg_._1655 or 1598_._343_._peg_._27)
2. D-AlanineD-Alanine ligase (ADP-forming) (rxn00851_c), EC 6.3.2.4
   ATP + 2 D-Alanine → ADP + Phosphate + H+ + Ala-Ala  (cytosol)

Citrate cycle (TCA cycle)
1. (S)-malate hydro-lyase (fumarate-forming) (rxn00799_c), EC 4.2.1.2
   L-Malate ⇌ H2O + Fumarate  (cytosol)
   Genes: 1598_._343_._peg_._65

Lipopolysaccharide biosynthesis
1. CTP:3-deoxy-D-manno-octulosonate cytidylyltransferase (rxn02405_c), EC 2.7.7.38
   CTP + KDO → PPi + H+ + CMP-KDO  (cytosol)
   Genes: 1598_._343_._peg_._485

superpathway of methylglyoxal degradation
1. D-lactate dehydrogenase (rxn08783_c), EC 1.1.-.-, 1.1.2.4, 1.1.5.-
   D-Lactate + Ubiquinone-8 → Pyruvate + Ubiquinol-8  (cytosol)
   Genes: 1598_._343_._peg_._1161 or 1598_._343_._peg_._1818 or 1598_._343_._peg_._260 or 1598_._343_._peg_._317

aerobic respiration I (cytochrome c)
1. dihydronicotinamide adenine dinucleotide-coenzyme Q reductase (rxn08975_c), EC 1.6.5.2, 1.6.5.3, 1.6.5.9
   NADH + H+ + Ubiquinone-8 → NAD + Ubiquinol-8  (cytosol)
   Genes: 1598_._343_._peg_._1518

dibenzothiophene desulfurization
1. 2'-hydroxybiphenyl-2-sulfinate sulfohydrolase (rxn05060_c), EC 3.13.1.3
   H2O + 2'-Hydroxybiphenyl-2-sulfinate ⇌ Sulfite + 2-Biphenylol  (cytosol)
   Genes: 1598_._343_._peg_._1123

lactose degradation II
1. 3-Ketolactose galactohydrolase (rxn03273_c), EC 3.2.1.23
   H2O + 3-Ketolactose ⇌ beta-D-Glucose + 3-Keto-beta-D-galactose  (cytosol)
   Genes: 1598_._343_._peg_._1100 or 1598_._343_._peg_._1102

Toluene degradation
1. (3S)-3-Hydroxyacyl-CoA:NAD+ oxidoreductase (rxn03860_c), EC 1.1.1.35
   NAD + (Hydroxymethylphenyl)succinyl-CoA ⇌ NADH + H+ + Benzoylsuccinyl-CoA  (cytosol)
   Genes: 1598_._343_._peg_._1055

Carotenoid biosynthesis
1. violaxanthin-neoxanthin isomerase (epoxide-opening) (rxn04757_c), EC 5.3.99.9
   Violaxanthin ⇌ Neoxanthin  (cytosol)
   Genes: 1598_._343_._peg_._1006 or 1598_._343_._peg_._18
2. violaxanthin-neoxanthin isomerase (epoxide-opening) (rxn04760_c), EC 5.3.99.9
   9'-cis-Neoxanthin ⇌ 9-cis-Violaxanthin  (cytosol)
   Genes: 1598_._343_._peg_._1006 or 1598_._343_._peg_._18

Cyanoamino acid metabolism
1. (Z)-phenylacetaldehyde-oxime hydro-lyase (rxn07454_c), EC 4.99.1.7
   (Z)-Phenylacetaldehyde oxime ⇌ H2O + Benzyl cyanide  (cytosol)
   Genes: 1598_._343_._peg_._783

Metabolism of xenobiotics by cytochrome P450
1. Trichloroethanol:NAD+ oxidoreductase (rxn04908_c), EC 1.1.1.1
   NADH + H+ + Chloral hydrate ⇌ H2O + NAD + Trichloroethanol  (cytosol)
   Genes: 1598_._343_._peg_._1292 or 1598_._343_._peg_._1923 or 1598_._343_._peg_._579 or 1598_._343_._peg_._69

Glycosphingolipid biosynthesis - ganglio series
1. CMP-N-acetylneuraminate:alpha-N-acetylneuraminyl-2,3-beta-D-galactoside alpha-2,8-N-acetylneuraminyltransferase (rxn06735_c), EC 2.4.99.8
   CMP-N-acetylneuraminate + GM3 ⇌ CMP + H+ + GD3  (cytosol)
   Genes: 1598_._343_._peg_._2003
2. D-Galactosyl-N-acetyl-D-galactosaminyl-(N-acetylneuraminyl)-D- galactosyl-D-glucosylceramide galactohydrolase (rxn11612_c), EC 3.2.1.23
   H2O + GM1 ⇌ Galactose + GM2  (cytosol)
   Genes: 1598_._343_._peg_._1100 or 1598_._343_._peg_._1102

Zeatin biosynthesis
1. 2-Isopentenyl-diphosphate:ATP delta2-isopentenyltransferase (rxn07841_c), EC 2.5.1.-, 2.5.1.112
   ATP + DMAPP ⇌ PPi + H+ + Isopentenyl-ATP  (cytosol)
   Genes: 1598_._343_._peg_._125
2. 2-Isopentenyl-diphosphate:ADP delta2-isopentenyltransferase (rxn07842_c), EC 2.5.1.-, 2.5.1.112
   ADP + DMAPP ⇌ PPi + H+ + Isopentenyl-ADP  (cytosol)
   Genes: 1598_._343_._peg_._125

L-lysine biosynthesis V
1. rxn04658 (rxn04658_c), EC 1.2.1.-
   NADPH + H+ + N2-Acetyl-L-aminoadipyl-delta-phosphate → NADP + Phosphate + N2-Acetyl-L-aminoadipate semialdehyde  (cytosol)
   Genes: 1598_._343_._peg_._1869

Sesquiterpenoid and triterpenoid biosynthesis
1. (2E,6E)-farnesyl-diphosphate lyase [(3E,6E)-alpha-farnesene-forming] (rxn14294_c), EC 4.2.3.46
   Farnesyldiphosphate ⇌ PPi + H+ + alpha-Farnesene  (cytosol)
   Genes: 1598_._343_._peg_._2157

Drug metabolism - other enzymes
1. 5-fluorouridine monophosphate:diphosphate phospho-alpha-D-ribosyl-transferase (rxn11759_c), EC 2.4.2.10
   PRPP + 5-FU ⇌ PPi + 5-Fluorouridine monophosphate  (cytosol)
   Genes: 1598_._343_._peg_._1011
2. 5'-deoxy-5-fluorocytidine aminohydrolase (rxn11749_c), EC 3.5.4.5
   H2O + H+ + 5'-Deoxy-5-fluorocytidine ⇌ NH3 + Doxifluridine  (cytosol)
   Genes: 1598_._343_._peg_._2000 or 1598_._343_._peg_._338 or 1598_._343_._peg_._339

Styrene degradation
1. AMID5 (rxn03839_c), EC 3.5.1.4
   H2O + Acrylamide → NH3 + Acrylate  (cytosol)
   Genes: 1598_._343_._peg_._1317

C5-Branched dibasic acid metabolism
1. methyloxaloacetate carboxy-lyase (2-oxobutanoate-forming) (rxn00736_c), EC 4.1.1.3
   CO2 + 2-Oxobutyrate ⇌ H+ + Methyloxaloacetate  (cytosol)
   Genes: 1598_._343_._peg_._2103

Tyrosine metabolism
1. 3,4-Dihydroxyphenylethyleneglycol:NAD+ oxidoreductase (rxn03333_c), EC 1.1.1.1
   NAD + 3,4-Dihydroxyphenylethyleneglycol ⇌ NADH + H+ + 3,4-Dihydroxymandelaldehyde  (cytosol)
   Genes: 1598_._343_._peg_._1292 or 1598_._343_._peg_._1923 or 1598_._343_._peg_._579 or 1598_._343_._peg_._69

sedoheptulose bisphosphate bypass
1. ATP:Sedoheptulose 7-phosphate 1-phosphotransferase (rxn01343_c), EC 2.7.1.11
   ATP + Sedoheptulose7-phosphate ⇌ ADP + H+ + Sedoheptulose 1,7-bisphosphate  (cytosol)
   Genes: 1598_._343_._peg_._138 or 1598_._343_._peg_._581

pentose phosphate pathway (oxidative branch) I
1. D-glucose-6-phosphate:NADP+ 1-oxidoreductase (rxn00604_c), EC 1.1.1.363, 1.1.1.49
   NADP + D-glucose-6-phosphate ⇌ NADPH + H+ + 6-phospho-D-glucono-1-5-lactone  (cytosol)
   Genes: 1598_._343_._peg_._246

2'-deoxymugineic acid phytosiderophore biosynthesis
1. S-adenosyl-L-methionine:S-adenosyl-L-methionine 3-amino-3-carboxypropyltransferase (rxn00055_c), EC 2.5.1.43
   3 S-Adenosyl-L-methionine ⇌ 4 H+ + 3 5-Methylthioadenosine + Nicotianamine  (cytosol)
   Genes: 1598_._343_._peg_._220

superpathway of pentose and pentitol degradation
1. D-Arabinonate hydro-lyase (rxn02172_c), EC 4.2.1.5
   D-Arabinonate ⇌ H2O + 2-Dehydro-3-deoxy-D-xylonate  (cytosol)
   Genes: 1598_._343_._peg_._103

poly(ribitol phosphate) wall teichoic acid biosynthesis I (B. subtilis)
1. UDP-N-acetyl-D-mannosamine:N-acetyl-beta-D-glucosaminyldiphosphoundecaprenol beta-1,4-N-acetylmannosaminyltransferase (rxn03852_c), EC 2.4.1.187
   UDP-N-acetyl-D-mannosamine + Undecaprenyl diphospho N-acetyl-glucosamine → UDP + N-Acetyl-beta-D-mannosaminyl-1,4-N-acetyl-D- glucosaminyldiphosphoundecaprenol  (cytosol)

enterobacterial common antigen biosynthesis
1. UDP-N-acetyl-D-glucosamine:undecaprenyl-phosphate N-acetyl-D-glucosamine phosphotransferase (rxn08040_c), EC 2.7.8.33
   UDP-N-acetylglucosamine + Undecaprenylphosphate → UMP + Undecaprenyl diphospho N-acetyl-glucosamine  (cytosol)